One subsystem of Achromobacter xylosoxidans GCA_001457475.1 (cristalzucsd/Achromobacter_xylosoxidans), a genome-scale metabolic model of Achromobacter xylosoxidans: 27 reactions and 22 genes.
The model file names no subsystems; reactions are grouped by the subsystem or pathway that their identifiers have in BiGG, VMH, KEGG or MetaCyc, so a group may be only a fragment of its pathway.

1. Dihydroorotase, EC 3.5.2.3
   (S)-Dihydroorotate + H2O <=> H+ + N-Carbamoyl-L-aspartate  (cytoplasm)
   Genes: G_CKG87280__46__1

2. Orotidine-5'-phosphate decarboxylase, EC 4.1.1.23
   H+ + Orotidine 5'-phosphate => UMP + CO2  (cytoplasm)
   Genes: G_CKI13851__46__1

3. Orotate phosphoribosyltransferase, EC 2.4.2.10
   Orotidine 5'-phosphate + Diphosphate <=> 5-Phospho-alpha-D-ribose 1-diphosphate + Orotate  (cytoplasm)
   Genes: G_CKI22728__46__1

4. Glutamine phosphoribosyldiphosphate amidotransferase, EC 2.4.2.14
   L-Glutamine + H2O + 5-Phospho-alpha-D-ribose 1-diphosphate => Diphosphate + L-Glutamate + 5-Phospho-beta-D-ribosylamine  (cytoplasm)
   Genes: G_CKH31407__46__1 or G_CKH31407__46__1

5. Phosphoribosylglycinamide synthase, EC 6.3.4.13
   ATP + Glycine + 5-Phospho-beta-D-ribosylamine <=> H+ + ADP + Phosphate + N1-(5-Phospho-D-ribosyl)glycinamide  (cytoplasm)
   Genes: G_CKH15843__46__1

6. GAR transformylase-T, EC 2.1.2.-
   ATP + Formate + N1-(5-Phospho-D-ribosyl)glycinamide => H+ + ADP + Phosphate + N2-Formyl-N1-(5-phospho-D-ribosyl)glycinamide  (cytoplasm)
   Genes: G_CKI22221__46__1

7. Phosphoribosylformylglycinamidine synthase, EC 6.3.5.3
   ATP + L-Glutamine + H2O + N2-Formyl-N1-(5-phospho-D-ribosyl)glycinamide => 2-(Formamido)-N1-(5-phospho-D-ribosyl)acetamidine + H+ + ADP + Phosphate + L-Glutamate  (cytoplasm)
   Genes: G_CKH69922__46__1 or G_CKH69922__46__1

8. Phosphoribosylaminoimidazole synthase, EC 6.3.3.1
   2-(Formamido)-N1-(5-phospho-D-ribosyl)acetamidine + ATP => 2 H+ + ADP + 5-amino-1-(5-phospho-D-ribosyl)imidazole + Phosphate  (cytoplasm)
   Genes: G_CKG90333__46__1

9. Phosphoribosylaminoimidazole carboxylase, EC 6.3.4.18
   5-amino-1-(5-phospho-D-ribosyl)imidazole + ATP + Bicarbonate => H+ + ADP + Phosphate + 5-phosphoribosyl-5-carboxyaminoimidazole  (cytoplasm)
   Genes: G_CKI05391__46__1

10. Phosphoribosylaminoimidazole carboxylase (mutase rxn), EC 5.4.99.18
   5-amino-1-(5-phospho-D-ribosyl)imidazole-4-carboxylate <=> 5-phosphoribosyl-5-carboxyaminoimidazole  (cytoplasm)
   Genes: G_CKI05422__46__1

11. Phosphoribosylglycinamide formyltransferase, EC 2.1.2.2
   10-Formyltetrahydrofolate + N1-(5-Phospho-D-ribosyl)glycinamide <=> H+ + 5,6,7,8-Tetrahydrofolate + N2-Formyl-N1-(5-phospho-D-ribosyl)glycinamide  (cytoplasm)
   Genes: G_CKH77003__46__1

12. Phosphoribosylaminoimidazolecarboxamide formyltransferase, EC 2.1.2.3
   10-Formyltetrahydrofolate + 5-Amino-1-(5-Phospho-D-ribosyl)imidazole-4-carboxamide <=> 5,6,7,8-Tetrahydrofolate + 5-Formamido-1-(5-phospho-D-ribosyl)imidazole-4-carboxamide  (cytoplasm)
   Genes: G_CKG93107__46__1

13. IMP cyclohydrolase, EC 2.1.2.3, 3.5.4.10
   IMP + H2O <=> 5-Formamido-1-(5-phospho-D-ribosyl)imidazole-4-carboxamide  (cytoplasm)
   Genes: G_CKG93107__46__1

14. Dihydoorotic acid dehydrogenase (quinone8)
   (S)-Dihydroorotate + Ubiquinone-8 => Ubiquinol-8 + Orotate  (cytoplasm)
   Genes: G_CKG93980__46__1

15. CTP synthase (glutamine), EC 6.3.4.2
   ATP + UTP + L-Glutamine + H2O => 2 H+ + CTP + ADP + Phosphate + L-Glutamate  (cytoplasm)
   Genes: G_CKH05809__46__1

16. Aspartate carbamoyltransferase, EC 2.1.3.2
   L-Aspartate + Carbamoyl phosphate => H+ + Phosphate + N-Carbamoyl-L-aspartate  (cytoplasm)
   Genes: G_CKG82231__46__1 or G_CKH11351__46__1

17. Phosphoribosylaminoimidazolesuccinocarboxamide synthase, EC 6.3.2.6
   L-Aspartate + 5-amino-1-(5-phospho-D-ribosyl)imidazole-4-carboxylate + ATP => H+ + ADP + Phosphate + (S)-2-[5-Amino-1-(5-phospho-D-ribosyl)imidazole-4-carboxamido]succinate  (cytoplasm)
   Genes: G_CKI05490__46__1

18. Adenylosuccinate lyase, EC 4.3.2.2
   (S)-2-[5-Amino-1-(5-phospho-D-ribosyl)imidazole-4-carboxamido]succinate <=> 5-Amino-1-(5-Phospho-D-ribosyl)imidazole-4-carboxamide + Fumarate  (cytoplasm)
   Genes: G_CKH12923__46__1

19. Adenylsuccinate lyase, EC 4.3.2.2
   N6-(1,2-Dicarboxyethyl)-AMP <=> Fumarate + AMP  (cytoplasm)
   Genes: G_CKH12923__46__1

20. Fumarate dependent DHORD, EC 1.3.98.1
   (S)-Dihydroorotate + Fumarate => Orotate + Succinate  (cytoplasm)

21. Purine Nucleoside Phorphoramidase
   GMP-N-?-(N-?-acetyl lysine methyl ester) 5'-phosphoramidate + H2O => N-?-acetyl lysine methyl ester + GMP  (cytoplasm)
   Genes: G_CKG69719__46__1

22. GMP reductase, EC 1.7.1.7
   2 H+ + GMP + NADPH => IMP + Ammonium + NADP+  (cytoplasm)
   Genes: G_CKH64897__46__1

23. IMP dehydrogenase, EC 1.1.1.205
   IMP + NAD+ + H2O => H+ + Xanthosine 5'-phosphate + NADH  (cytoplasm)
   Genes: G_CKH64897__46__1

24. GMP synthase, EC 6.3.5.2
   ATP + L-Glutamine + Xanthosine 5'-phosphate + H2O => 2 H+ + Diphosphate + L-Glutamate + GMP + AMP  (cytoplasm)
   Genes: G_CKH64859__46__1

25. GMP synthase, EC 6.3.5.2
   Ammonium + ATP + Xanthosine 5'-phosphate => 2 H+ + Diphosphate + GMP + AMP  (cytoplasm)
   Genes: G_CKH64859__46__1

26. Adenylosuccinate synthase, EC 6.3.4.4
   L-Aspartate + IMP + GTP => 2 H+ + Phosphate + GDP + N6-(1,2-Dicarboxyethyl)-AMP  (cytoplasm)
   Genes: G_CKH17691__46__1

27. Dihydroorotic acid (menaquinone-8)
   (S)-Dihydroorotate + Menaquinone 8 => Menaquinol 8 + Orotate  (cytoplasm)

Subsystem: Purine and Pyrimidine Biosynthesis